A KEGG organism pathway
Organism: Chromobacterium phragmitis IIBBL 112-1 (Prokaryotes > Bacteria > Betaproteobacteria > Chromobacterium)
The steps and any description are KEGG's general ones. This genome's genes are matched to them by orthology.

Reactions:
L-Glutamate => L-Glutamyl 5-phosphate. ATP + L-Glutamate <=> ADP + L-Glutamyl 5-phosphate (R00239, EC 2.7.2.11). Catalysed by glutamate 5-kinase: DK842_10290.
L-Glutamyl 5-phosphate => L-Glutamate 5-semialdehyde. L-Glutamate 5-semialdehyde + Orthophosphate + NADP+ <=> L-Glutamyl 5-phosphate + NADPH + H+ (R03313, EC 1.2.1.41). Catalysed by glutamate-5-semialdehyde dehydrogenase: DK842_09870.

The pathway described above: Carbapenem biosynthesis - Chromobacterium phragmitis IIBBL 112-1
KEGG pathway chri00332
Class: Metabolism > Biosynthesis of other secondary metabolites
